One subsystem of EMBL GEMs Butyrivibrio fibrisolvens DSM 3071, a genome-scale metabolic model of Butyrivibrio fibrisolvens DSM 3071: 8 reactions and 10 genes.
The model file names no subsystems; reactions are grouped by the subsystem or pathway that their identifiers have in BiGG, VMH, KEGG or MetaCyc, so a group may be only a fragment of its pathway.

1. Alanine racemase, EC 5.1.1.1
   L-Alanine ⇌ D-Alanine  (cytosol)
   Genes: WP_073388028.1

2. L-alanine transaminase, EC 2.6.1.2
   2-Oxoglutarate + L-Alanine ⇌ L-Glutamate + Pyruvate  (cytosol)
   Genes: WAA20_RS18800 [WP_073385698_1]

3. Aspartate semialdehyde dehydrogenase  irreversible, EC 1.2.1.11
   4-Phospho-L-aspartate + H+ + Nicotinamide adenine dinucleotide phosphate - reduced → L-Aspartate 4-semialdehyde + Nicotinamide adenine dinucleotide phosphate + Phosphate  (cytosol)
   Genes: asd [WP_073384497_1]

4. L-asparaginase, EC 3.5.1.38
   L-Asparagine + H2O → L-Aspartate + Ammonium  (cytosol)
   Genes: WAA20_RS15330 [WP_073388484_1]

5. Asparagine synthase (glutamine-hydrolysing), EC 6.3.5.4
   L-Aspartate + ATP + L-Glutamine + H2O → AMP + L-Asparagine + L-Glutamate + H+ + Diphosphate  (cytosol)
   Genes: WAA20_RS17965 [WP_073386503_1] or WAA20_RS20710 [WP_073386869_1] or asnB [WP_073390232_1]

6. Asparagine synthetase, EC 6.3.1.1
   L-Aspartate + ATP + Ammonium → AMP + L-Asparagine + H+ + Diphosphate  (cytosol)
   Genes: asnA [WP_073388511_1]

7. L-aspartate oxidase, EC 1.4.3.2
   L-Aspartate + H2O + O2 → Hydrogen peroxide + Ammonium + Oxaloacetate  (cytosol)
   Genes: WAA20_RS03565 [WP_073389698_1]

8. L-aspartase, EC 4.3.1.1
   L-Aspartate → Fumarate + Ammonium  (cytosol)
   Genes: WAA20_RS15655 [WP_073388564_1]

Genes: WP_073388028.1, WAA20_RS18800, asd, WAA20_RS15330, WAA20_RS17965, WAA20_RS20710, asnB, asnA, WAA20_RS03565, WAA20_RS15655

Subsystem: Alanine and Aspartate Metabolism